Pathway: Caprolactam degradation - Mycobacterium tuberculosis H37Ra
KEGG pathway mra00930
Organism: Mycobacterium tuberculosis H37Ra (Prokaryotes > Bacteria > Actinomycetota > Mycobacterium)
Genes are placed on KEGG's reference pathway by orthology. The organism may not use every step.
Class: Metabolism > Xenobiotics biodegradation and metabolism

Reactions
- 5-Carboxy-2-pentenoyl-CoA => (3S)-3-Hydroxyadipyl-CoA. 5-Carboxy-2-pentenoyl-CoA + H2O <=> (3S)-3-Hydroxyadipyl-CoA (R06942, EC 4.2.1.17). Catalysed by enoyl-CoA hydratase: echA8 (MRA_1080), echA12 (MRA_1481), echA14 (MRA_2511), echA17 (MRA_3071); 3-hydroxyacyl-CoA dehydrogenase / enoyl-CoA hydratase / 3-hydroxybutyryl-CoA epimerase: fadB (MRA_0868).
- (3S)-3-Hydroxyadipyl-CoA => 3-Oxoadipyl-CoA. (3S)-3-Hydroxyadipyl-CoA + NAD+ <=> 3-Oxoadipyl-CoA + NADH + H+ (R06941, EC 1.1.1.35). Catalysed by 3-hydroxyacyl-CoA dehydrogenase / enoyl-CoA hydratase / 3-hydroxybutyryl-CoA epimerase: fadB.
- Cyclohexane => Cyclohexanol. Cyclohexane + Oxygen + NADH + H+ <=> Cyclohexanol + NAD+ + H2O (R06945, EC 1.14.15.3). Catalysed by alkane 1-monooxygenase: alkB (MRA_3293).
